Nucleotide Salvage Pathway in an organism or community that the file does not name
Subsystem of iEZ481_Citrate-MOPS (JuBiotech/Supplement_to_Heinzel_et_al._MaxEnt_2024), a genome-scale metabolic model of an organism or community that the file does not name. It holds 48 reactions and 48 genes.

1. ndk_2
   atp + gdp -> adp + gtp  (cytoplasm)
   Genes: ndk_2

2. adk_1
   atp + amp -> 2 adp  (cytoplasm)
   Genes: adk_1

3. nrdD_2
   gtp + trdrd -> h2o + trdox + dgtp  (cytoplasm)
   Genes: nrdD_2

4. ndk_3
   atp + dgdp <-> adp + dgtp  (cytoplasm)
   Genes: ndk_3

5. r3_1_5_1
   h2o + dgtp -> 3 pi + dgsn  (cytoplasm)
   Genes: r3_1_5_1

6. nrdF_4
   trdrd + udp -> h2o + trdox + dudp  (cytoplasm)
   Genes: nrdF_4

7. ndk_6
   atp + dudp <-> adp + dutp  (cytoplasm)
   Genes: ndk_6

8. dut
   h2o + dutp -> ppi + dump  (cytoplasm)
   Genes: dut

9. thyA
   dump + mlthf <-> dtmp + dhf  (cytoplasm)
   Genes: thyA

10. tmk
   atp + dtmp <-> adp + dtdp  (cytoplasm)
   Genes: tmk

11. ndk_12
   atp + dtdp <-> adp + dttp  (cytoplasm)
   Genes: ndk_12

12. nucA_7
   h2o + dtmp -> pi + thymd  (cytoplasm)
   Genes: nucA_7

13. umk
   atp + dump -> adp + dudp  (cytoplasm)
   Genes: umk

14. nucA_8
   h2o + dump -> pi + duri  (cytoplasm)
   Genes: nucA_8

15. ndk_10
   atp + udp <-> adp + utp  (cytoplasm)
   Genes: ndk_10

16. pyrG_1
   atp + nh3 + utp -> adp + pi + ctp  (cytoplasm)
   Genes: pyrG_1

17. ndk_11
   atp + cdp <-> adp + ctp  (cytoplasm)
   Genes: ndk_11

18. dcd_1
   ctp -> nh3 + utp  (cytoplasm)
   Genes: dcd_1

19. nucA_2
   h2o + imp -> pi + ins  (cytoplasm)
   Genes: nucA_2

20. r3_2_2_1_2
   3 h + pi + ins -> hxan + r1p  (cytoplasm)
   Genes: r3_2_2_1_2

21. r2_4_2_8_1
   prpp + hxan -> ppi + xmp  (cytoplasm)
   Genes: r2_4_2_8_1

22. nucA_3
   h2o + xmp -> pi + xtsn  (cytoplasm)
   Genes: nucA_3

23. r3_2_2_1_3
   3 h + pi + xtsn -> r1p + xan  (cytoplasm)
   Genes: r3_2_2_1_3

24. amn
   h2o + amp -> r5p + ade  (cytoplasm)
   Genes: amn

25. r2_4_2_8_3
   prpp + ade -> amp + ppi  (cytoplasm)
   Genes: r2_4_2_8_3

26. nucA_11
   h2o + dgmp -> pi + dgsn  (cytoplasm)
   Genes: nucA_11

27. nucA_5
   h2o + cmp -> pi + cytd  (cytoplasm)
   Genes: nucA_5

28. cmk_2
   atp + cmp <-> adp + cdp  (cytoplasm)
   Genes: cmk_2

29. nrdF_10
   trdrd + cdp -> h2o + trdox + dcdp  (cytoplasm)
   Genes: nrdF_10

30. ndk_5
   atp + dcdp <-> adp + dctp  (cytoplasm)
   Genes: ndk_5

31. dcd_2
   h2o + dctp -> dutp + nh3  (cytoplasm)
   Genes: dcd_2

32. cmk_3
   atp + dcmp <-> adp + dcdp  (cytoplasm)
   Genes: cmk_3

33. pyrR
   prpp + ura <-> ppi + ump  (cytoplasm)
   Genes: pyrR

34. pyrH
   atp + ump <-> adp + udp  (cytoplasm)
   Genes: cmk_1

35. nucA_6
   h2o + ump -> pi + uri  (cytoplasm)
   Genes: nucA_6

36. thyX
   mlthf + fadh2 <-> thf + fad  (cytoplasm)
   Genes: thyX

37. adk_2
   atp + damp <-> adp + dadp  (cytoplasm)
   Genes: adk_2

38. ndk_1
   atp + dadp <-> adp + datp  (cytoplasm)
   Genes: ndk_1

39. gmk_2
   atp + dgmp <-> adp + dgdp  (cytoplasm)
   Genes: gmk_2

40. nrdD_1
   atp + trdrd -> h2o + trdox + datp  (cytoplasm)
   Genes: nrdD_1

41. nucA_1
   h2o + amp -> pi + adn  (cytoplasm)
   Genes: nucA_1

42. r3_2_2_1_1
   3 h + pi + adn -> ade + r1p  (cytoplasm)
   Genes: r3_2_2_1_1

43. nucA_9
   h2o + dcmp -> pi + dcyt  (cytoplasm)
   Genes: nucA_9

44. nucA_10
   h2o + damp -> pi + dad-2  (cytoplasm)
   Genes: nucA_10

45. gmk_1
   atp + gmp -> adp + gdp  (cytoplasm)
   Genes: gmk_1

46. r2_4_2_8_2
   prpp + gua -> ppi + gmp  (cytoplasm)
   Genes: r2_4_2_8_2

47. nucA_4
   h2o + gmp -> pi + gsn  (cytoplasm)
   Genes: nucA_4

48. r3_2_2_1_4
   3 h + pi + gsn -> r1p + gua  (cytoplasm)
   Genes: r3_2_2_1_4